Bifidobacterium_6 (cgj-tang/MAMBO_MCMC_run): Lysine biosynthesis
Organism: an organism or community that the file does not name
9 reactions and 8 genes.
The model file names no subsystems; reactions are grouped by the subsystem or pathway that their identifiers have in BiGG, VMH, KEGG or MetaCyc, so a group may be only a fragment of its pathway.

1. N-Succinyl-LL-2,6-diaminoheptanedioate amidohydrolase, EC 3.5.1.18
   H2O + N-Succinyl-L-2,6-diaminopimelate <=> Succinate + LL-2,6-Diaminopimelate  (cytosol_0)
   Genes: kb|g.26958.CDS.1196

2. LL-2,6-Diaminoheptanedioate 2-epimerase, EC 5.1.1.7
   LL-2,6-Diaminopimelate <=> meso-2,6-Diaminopimelate  (cytosol_0)
   Genes: kb|g.26958.CDS.97

3. meso-2,6-Diaminoheptanedioate carboxy-lyase, EC 4.1.1.20
   H+ + meso-2,6-Diaminopimelate <=> CO2 + L-Lysine  (cytosol_0)
   Genes: kb|g.26958.CDS.823

4. UDP-N-acetylmuramoyl-L-alanyl-D-glutamate:meso-2,6-, EC 6.3.2.13
   ATP + meso-2,6-Diaminopimelate + UDP-N-acetylmuramoyl-L-alanyl-D-glutamate => ADP + Phosphate + H+ + UDP-N-acetylmuramoyl-L-alanyl-D-gamma-glutamyl-meso-2-6-diaminopimelate  (cytosol_0)
   Genes: unknown gene

5. UDP-N-acetylmuramoyl-L-alanyl-D-glutamyl-meso-2,6-, EC 6.3.2.10, 6.3.2.15
   ATP + Ala-Ala + UDP-N-acetylmuramoyl-L-alanyl-D-gamma-glutamyl-meso-2-6-diaminopimelate => ADP + Phosphate + H+ + UDP-N-acetylmuramoyl-L-alanyl-D-glutamyl-6-carboxy-L-lysyl-D-alanyl- D-alanine  (cytosol_0)
   Genes: kb|g.26958.CDS.188

6. N6-Acetyl-LL-2,6-diaminoheptanedioate amidohydrolase, EC 3.5.1.47
   H2O + N-acetyl-LL-2,6-diaminopimelate <=> Acetate + LL-2,6-Diaminopimelate  (cytosol_0)
   Genes: kb|g.26958.CDS.272

7. N-Succinyl-L-2,6-diaminoheptanedioate:2-ocoglytarate, EC 2.6.1.17
   2-Oxoglutarate + N-Succinyl-L-2,6-diaminopimelate <=> L-Glutamate + N-Succinyl-L-2-amino-6-oxopimelate  (cytosol_0)
   Genes: (kb|g.26958.CDS.544) or (kb|g.26958.CDS.1516)

8. Succinyl-CoA:2,3,4,5-tetrahydropyridine-2,6-dicarboxylate, EC 2.3.1.117
   CoA + N-Succinyl-L-2-amino-6-oxopimelate => H2O + Succinyl-CoA + tetrahydrodipicolinate  (cytosol_0)
   Genes: kb|g.26958.CDS.1629

9. rxn03012, EC 3.5.99.-
   L-2-Amino-6-oxopimelate => H2O + H+ + tetrahydrodipicolinate  (cytosol_0)
   Genes: unknown gene